Aminosugar metabolism in Megasphaera nov ERR1022370
Subsystem of AGORA2 Megasphaera nov ERR1022370, a genome-scale metabolic model of Megasphaera nov ERR1022370, version 2.01. It holds 11 reactions and 12 genes.
Reactions are grouped by the subsystem they have in other AGORA2 strains.

reaction | equation | compartment | EC | gene rule | PMID
AGDC: N-Acetylglucosamine-6-Phosphate Deacetylase | N-acetyl-D-glucosamine 6-phosphate(2-) + H2O => Acetate + D-Glucosamine 6-phosphate | cytoplasm | 3.5.1.25 | ERR1022370.contigs.RAST.CDS.2211 | -
AHEXASE3: Hexosaminidase | N,N-diacetylchitobiose + H2O <=> 2 N-acetyl-D-glucosamine | cytoplasm | 3.2.1.52 | ERR1022370.contigs.RAST.CDS.2210 | -
GF6PTA: Glutamine-Fructose-6-Phosphate Transaminase | D-Fructose 6-phosphate + L-glutamine => D-Glucosamine 6-phosphate + L-glutamate | cytoplasm | 2.6.1.16 | ERR1022370.contigs.RAST.CDS.453 | -
UAGDP: UDP-N-Acetylglucosamine Diphosphorylase | N-Acetyl-D-glucosamine 1-phosphate + H+ + UTP => Diphosphate + UDP-N-acetyl-alpha-D-glucosamine(2-) | cytoplasm | 2.7.7.23 | ERR1022370.contigs.RAST.CDS.882 and ERR1022370.contigs.RAST.CDS.882 | -
UAG2E: UDP-N-acetylglucosamine 2-epimerase | UDP-N-acetyl-alpha-D-glucosamine(2-) <=> UDP-N-acetyl-D-mannosamine | cytoplasm | 5.1.3.14 | ERR1022370.contigs.RAST.CDS.199 | -
UACMAMAT: beta-1,4-N-acetylmannosaminyltransferase | UDP-N-acetyl-D-mannosamine + Undecaprenyl diphospho N-acetyl-glucosamine <=> N-Acetyl-beta-D-mannosaminyl-1,4-N-acetyl-D- glucosaminyldiphosphoundecaprenol + H+ + UDP | cytoplasm | 2.4.1.187 | ERR1022370.contigs.RAST.CDS.1287 | -
UAG2EMA: UDP-N-acetyl-D-glucosamine 2-epimerase (Hydrolysis) | H2O + UDP-N-acetyl-alpha-D-glucosamine(2-) <=> N-acetyl-D-mannosamine + H+ + UDP | cytoplasm | 3.2.1.183, 5.1.3.14, 5.1.3.7 | ERR1022370.contigs.RAST.CDS.199 | -
UAG4E: UDP-N-Acetylglucosamine 4-Epimerase | UDP-N-acetyl-alpha-D-glucosamine(2-) <=> UDP-N-acetyl-D-galactosamine(2-) | cytoplasm | 5.1.3.7 | ERR1022370.contigs.RAST.CDS.806 or ERR1022370.contigs.RAST.CDS.1989 or ERR1022370.contigs.RAST.CDS.1295 | -
UAGAAT: UDP-N-acetylglucosamine acyltransferase | (R)-3-Hydroxytetradecanoyl-[acyl-carrier protein] + UDP-N-acetyl-alpha-D-glucosamine(2-) <=> acyl carrier protein + UDP-3-O-(3-hydroxytetradecanoyl)-N-acetylglucosamine | cytoplasm | 2.3.1.129 | ERR1022370.contigs.RAST.CDS.794 | -
UAGCVT_r: UDP-N-acetylglucosamine 1-carboxyvinyltransferase (EC 2.5.1.7) | Phosphoenolpyruvate + UDP-N-acetyl-alpha-D-glucosamine(2-) <=> phosphate + UDP-N-acetyl-3-O-(1-carboxyvinyl)-D-glucosamine | cytoplasm | 2.5.1.7 | ERR1022370.contigs.RAST.CDS.840 | -
UDPGALM: UDPgalactopyranose mutase | UDP-D-galactose(2-) => UDP-D-galacto-1,4-furanose | cytoplasm | 5.4.99.9 | ERR1022370.contigs.RAST.CDS.186 | -